Reactions with no subsystem in an organism or community that the file does not name
Subsystem of DvH_v4.1 (marichards/Dvh_Model), a genome-scale metabolic model of an organism or community that the file does not name. It holds 47 reactions and 78 genes.

1. 3-Phosphoserine:2-oxoglutarate aminotransferase (rxn02914), EC 2.6.1.52
   2-Oxoglutarate + phosphoserine ⇌ 3-Phosphonooxypyruvate + L-Glutamate  (cytosol)
   Genes: 209431

2. bio_DvH_65gam
   0.000223 Pyridoxal phosphate + 0.1759 L-Phenylalanine + 0.007106 Fe2+ + 0.003158 Cu2+ + 0.2411 L-Asparagine + 0.000223 Tetrahydrofolate + 0.01945 kdo2-lipid iva + 5.5e-05 Bactoprenyl diphosphate + 0.2632 L-Glutamine + 0.05684 L-Tryptophan + 0.011843 NH3 + 0.3432 L-Lysine + 0.4505 L-Leucine + 0.0196 TTP + 0.2411 L-Aspartate + 0.09474 L-Histidine + 0.2211 L-Proline + 0.6126 Glycine + 0.2537 L-Threonine + 0.003158 Zn2+ + 0.1776 K+ + 0.1335 CTP + 59.6515 H2O + 0.5137 L-Alanine + 0.013263 Peptidoglycan polymer (n subunits) + 0.2158 L-Serine + 0.003158 Molybdate + 0.1537 L-Methionine + 0.003948 Sulfate + 65.175 ATP + 0.007895 Mg + 0.003158 Co2+ + 0.0336 dGTP + 0.000576 CoA + 0.000447 NADP + 0.000223 TPP + 0.063814 phosphatidylethanolamine dihexadecanoyl + 0.2632 L-Glutamate + 0.0336 dCTP + 0.003158 Mn2+ + 0.000223 5-10-Methylenetetrahydrofolate + 0.09158 L-Cysteine + 0.0196 dATP + 0.2958 L-Arginine + 0.004737 Cl- + 0.007106 fe3 + 0.000223 Riboflavin + 0.1441 UTP + 0.2905 L-Isoleucine + 0.000223 S-Adenosyl-L-methionine + 0.1379 L-Tyrosine + 0.004737 Ca2+ + 0.075214 phosphatidylethanolamine dihexadec-9enoyl + 0.000223 FAD + 0.001831 NAD + 0.4232 L-Valine + 0.000223 10-Formyltetrahydrofolate + 0.2151 GTP → 64.9961 Phosphate + 65 H+ + 0.773925 PPi + 65 ADP + 0.013263 Peptidoglycan polymer (n-1 subunits)  (cytosol)

3. L-O-Phosphoserine phosphohydrolase (rxn00420), EC 3.1.3.3
   H2O + phosphoserine ⇌ Phosphate + H+ + L-Serine  (cytosol)

4. 5,6,7,8-Tetrahydrofolate:NADP+ oxidoreductase (rxn00686), EC 1.5.1.3
   Tetrahydrofolate + NADP ⇌ NADPH + H+ + Dihydrofolate  (cytosol)

5. ATP:L-homoserine O-phosphotransferase (rxn01300), EC 2.7.1.39
   L-Homoserine + ATP ⇌ O-Phospho-L-homoserine + ADP  (cytosol)

6. Niacin transport (rxn05310)
   Niacin [extracellular space] → Niacin [cytosol]

7. Formate Transport (rxn14414)
   H+ [extracellular space] + Formate [extracellular space] ⇌ H+ [cytosol] + Formate [cytosol]

8. sulfate transport in via proton symport (rxn05651A), EC 2.A.53.-.-
   2 H+ [extracellular space] + Sulfate [extracellular space] ⇌ 2 H+ [cytosol] + Sulfate [cytosol]

9. (3R)-3-Hydroxydecanoyl-[acyl-carrier protein] hydro-lyase (rxn06688A), EC 4.2.1.60
   (R)-3-Hydroxydecanoyl-[acyl-carrier protein] → H2O + cis-dec-3-enoyl-[acyl-carrier protein]  (cytosol)
   Genes: 207856

10. 3-oxoacyl-[acyl-carrier-protein] synthase (n-C12:1) (rxn07997), EC 2.3.1.41
   H+ + Malonyl-acyl-carrierprotein- + cis-dec-3-enoyl-[acyl-carrier protein] ⇌ ACP + CO2 + 3-oxo-cis-dodec-5-enoyl-[acyl-carrier protein]  (cytosol)
   Genes: 206643 and 206646 and 208060

11. oxoacyl-[acyl-carrier-protein] reductase (n-C12:1) (rxn079873), EC 1.1.1.100
   NADPH + H+ + 3-oxo-cis-dodec-5-enoyl-[acyl-carrier protein] → NADP + (R)-3-hydroxy-cis-dodec-5-enoyl-[acyl-carrier protein]  (cytosol)
   Genes: (206645) or (208656)

12. 3-hydroxyacyl-[acyl-carrier-protein] dehydratase (n-C12:1) (rxn07976), EC 4.2.1.61
   (R)-3-hydroxy-cis-dodec-5-enoyl-[acyl-carrier protein] → H2O + trans-3-cis-5-dodecenoyl-[acyl-carrier protein]  (cytosol)
   Genes: 207856

13. enoyl-[acyl-carrier-protein] reductase (NADPH) (n-C12:1) (rxn08387), EC 1.3.1.10
   NADPH + H+ + trans-3-cis-5-dodecenoyl-[acyl-carrier protein] → NADP + cis-dodec-5-enoyl-[acyl-carrier protein]  (cytosol)
   Genes: 206221

14. 3-oxoacyl-[acyl-carrier-protein] synthase (n-C14:1) (rxn07998), EC 2.3.1.41
   H+ + Malonyl-acyl-carrierprotein- + cis-dodec-5-enoyl-[acyl-carrier protein] → ACP + CO2 + 3-oxo-cis-myristol-7-eoyl-[acyl-carrier protein]  (cytosol)
   Genes: 206643 and 206646 and 208060

15. 3-oxoacyl-[acyl-carrier-protein] reductase (n-C14:1) (rxn07989), EC 1.1.1.100
   NADPH + H+ + 3-oxo-cis-myristol-7-eoyl-[acyl-carrier protein] → NADP + (R)-3-hydroxy-cis-myristol-7-eoyl-[acyl-carrier protein]  (cytosol)
   Genes: (208656) or (208058) or (208656)

16. 3-hydroxyacyl-[acyl-carrier-protein] dehydratase (n-C14:1) (rxn07977), EC 4.2.1.61
   (R)-3-hydroxy-cis-myristol-7-eoyl-[acyl-carrier protein] → H2O + trans-3-cis-7-myristoleoyl-[acyl-carrier protein]  (cytosol)
   Genes: 207856

17. enoyl-[acyl-carrier-protein] reductase (NADPH) (n-C14:1) (rxn08391), EC 1.3.1.10
   NADPH + H+ + trans-3-cis-7-myristoleoyl-[acyl-carrier protein] → Tetradecenoyl-ACP + NADP  (cytosol)
   Genes: 206221

18. 3-oxoacyl-[acyl-carrier-protein] synthase (n-C16:1) (rxn08000), EC 2.3.1.41
   H+ + Tetradecenoyl-ACP + Malonyl-acyl-carrierprotein- → ACP + CO2 + 3-oxo-cis-palm-9-eoyl-[acyl-carrier protein]  (cytosol)
   Genes: 206643 and 206646 and 208060

19. 3-oxoacyl-[acyl-carrier-protein] reductase (n-C16:1) (rxn07991), EC 1.1.1.100
   NADPH + H+ + 3-oxo-cis-palm-9-eoyl-[acyl-carrier protein] → NADP + (R)-3-hydroxy-cis-palm-9-eoyl-[acyl-carrier protein]  (cytosol)
   Genes: (208656) or (208058) or (208656)

20. 3-hydroxyacyl-[acyl-carrier-protein] dehydratase (n-C16:1) (rxn07978), EC 4.2.1.61
   (R)-3-hydroxy-cis-palm-9-eoyl-[acyl-carrier protein] → H2O + trans-3-cis-9-palmitoleoyl-[acyl-carrier protein]  (cytosol)
   Genes: 207856

21. enoyl-[acyl-carrier-protein] reductase (NADPH) (n-C16:1) (rxn08395), EC 1.3.1.10
   NADPH + H+ + trans-3-cis-9-palmitoleoyl-[acyl-carrier protein] → NADP + Hexadecenoyl-ACP  (cytosol)
   Genes: 206221

22. 3-oxoacyl-[acyl-carrier-protein] synthase (n-C18:1) (rxn08002), EC 2.3.1.41
   H+ + Malonyl-acyl-carrierprotein- + Hexadecenoyl-ACP → ACP + CO2 + 3-oxo-cis-vacc-11-enoyl-[acyl-carrier protein]  (cytosol)
   Genes: 206643 and 206646 and 208060

23. 3-oxoacyl-[acyl-carrier-protein] reductase (n-C18:1) (rxn07993), EC 1.1.1.100
   NADPH + H+ + 3-oxo-cis-vacc-11-enoyl-[acyl-carrier protein] → NADP + (R)-3-hydroxy-cis-vacc-11-enoyl-[acyl-carrier protein]  (cytosol)
   Genes: (208656) or (208058) or (208656)

24. 3-hydroxyacyl-[acyl-carrier-protein] dehydratase (n-C18:1) (rxn07980), EC 4.2.1.61
   (R)-3-hydroxy-cis-vacc-11-enoyl-[acyl-carrier protein] → H2O + trans-3-cis-11-vacceoyl-[acyl-carrier protein]  (cytosol)
   Genes: 207856

25. enoyl-[acyl-carrier-protein] reductase (NADPH) (n-C18:1) (rxn08399), EC 1.3.1.10
   NADPH + H+ + trans-3-cis-11-vacceoyl-[acyl-carrier protein] → Octadecenoyl-ACP + NADP  (cytosol)
   Genes: 206221

26. Sodium-alaninie symporter (rxn05215)
   L-Alanine [cytosol] + Na+ [cytosol] ⇌ Na+ [extracellular space] + L-Alanine [extracellular space]
   Genes: 206150

27. ethanol reversible transport (rxn09683)
   Ethanol [cytosol] ⇌ Ethanol [extracellular space]

28. Cysteine uptake (rxn05237), EC 3.6.3.21
   H2O [cytosol] + ATP [cytosol] + L-Cysteine [extracellular space] → Phosphate [cytosol] + H+ [cytosol] + ADP [cytosol] + L-Cysteine [cytosol]

29. O-Succinyl-L-homoserine succinate-lyase (adding cysteine) (rxn01816), EC 2.5.1.48
   H+ + Succinate + Cystathionine ⇌ L-Cysteine + O-Succinyl-L-homoserine  (cytosol)

30. Pyruvate transport via proton symport (rxn05469)
   H+ [extracellular space] + Pyruvate [extracellular space] ⇌ H+ [cytosol] + Pyruvate [cytosol]

31. ATP synthase (four protons for one ATP) (rxn10042), EC 3.6.3.14, 7.1.2.2
   Phosphate [cytosol] + 4 H+ [extracellular space] + ADP [cytosol] ⇌ 3 H+ [cytosol] + H2O [cytosol] + ATP [cytosol]
   Genes: 206201 and 206202 and 206203 and 206204 and 206205 and 206206 and 206207 and 206347 and 206348 and (206350)

32. glyceraldehyde ferredoxin oxidoreductase (rxn14108A), EC 1.2.7.5
   Oxidizedferredoxin + H2O + Glyceraldehyde3-phosphate → Reducedferredoxin + 3-Phosphoglycerate + 3 H+  (cytosol)
   Genes: 206111 or 206619

33. rnf (Ferredoxin-NAD(+) reductase (rxn14416)
   Reducedferredoxin [cytosol] + 2 H+ [cytosol] + NAD [cytosol] ⇌ Oxidizedferredoxin [cytosol] + H+ [extracellular space] + NADH [cytosol]
   Genes: 208298 and 208299 and 208299 and 208300 and 208301 and 208302 and 208303

34. Hdr/Flox (rxn14417A)
   Reducedferredoxin + 2 NAD + Cytochrome-C-ox ⇌ Oxidizedferredoxin + 2 NADH + DsrC(ox)  (cytosol)
   Genes: 207889 and 207890 and 207891 and 207892 and 207893 and 207894 and 207895

35. Coo Hydrogenase (rxn14418)
   Reducedferredoxin [cytosol] + 4 H+ [cytosol] + Menaquinol 8 [cytosol] ⇌ Oxidizedferredoxin [cytosol] + 2 H+ [extracellular space] + Menaquinone 8 [cytosol] + 2 H2 [extracellular space]
   Genes: 207772 and 207774 and 207775 and 207776 and 207777 and 207778

36. glyceraldehyde ferredoxin oxidoreductase (rxn14108), EC 1.2.7.5
   Oxidizedferredoxin [cytosol] + H2O [cytosol] + D-Glyceraldehyde [cytosol] → Reducedferredoxin [cytosol] + 3 H+ [extracellular space] + Glycerate [cytosol]
   Genes: (206111) or (206619)

37. QMOa (rxn11934B), EC 1.8.99.2
   Reducedferredoxin [cytosol] + 2 APS [cytosol] + 4 H+ [cytosol] + Menaquinol 8 [cytosol] ⇌ 2 Sulfite [cytosol] + Oxidizedferredoxin [cytosol] + 2 H+ [extracellular space] + Menaquinone 8 [cytosol] + 2 AMP [cytosol]
   Genes: 206273 and 206274 and 206275 and 206276 and 206277

38. Sulfite Reductase (DsrABC) (rxn14403)
   Sulfite + H+ + 3 Cytochrome-C-ox ⇌ H2S + 3 H2O + 3 DsrC(ox)  (cytosol)
   Genes: 209338 and 209339 and 208282

39. H2S transport (rxn14415)
   H2S [cytosol] → H2S [extracellular space]

40. L-Lactate dehydrogenase (menaquinone) (rxn08793A), EC 1.1.2.3
   L-Lactate + DsrC(ox) → Pyruvate + Cytochrome-C-ox  (cytosol)
   Genes: (208541 and 208542) or 209544 or 208290 or 209186

41. Hmc (rxn14413A)
   Menaquinone 8 [cytosol] + Cytochrome c3+ [extracellular space] + 1.5 Cytochrome-C-ox [cytosol] ⇌ Cytochrome c2+ [extracellular space] + H+ [cytosol] + Menaquinol 8 [cytosol] + 1.5 DsrC(ox) [cytosol]
   Genes: 209475 and 209474 and 209473 and 209472 and 209471 and 209470

42. QRC (rxn14412)
   2 Cytochrome c2+ [extracellular space] + 2 H+ [cytosol] + Menaquinone 8 [cytosol] → Menaquinol 8 [cytosol] + 2 Cytochrome c3+ [extracellular space]
   Genes: 206116 and 206117 and 206118 and 11399161

43. Formate:NAD+ oxidoreductase (rxn00371A), EC 1.17.1.9, 1.2.1.2
   2 Cytochrome c3+ + Formate → 2 Cytochrome c2+ + H+ + CO2  (extracellular space)
   Genes: (209531 and 209532) or (208320 and 208319 and 208318)

44. DsrMJKOP_cytc3 (rxn14405)
   2 Cytochrome c2+ [extracellular space] + 2 H+ [cytosol] + DsrC(ox) [cytosol] → 2 Cytochrome c3+ [extracellular space] + Cytochrome-C-ox [cytosol]
   Genes: 408312 and 206730 and 206729 and 206728 and 206727 Closed in the default model.

45. Tmc (rxn14419)
   2 Cytochrome c3+ [extracellular space] + Cytochrome-C-ox [cytosol] ⇌ 2 Cytochrome c2+ [extracellular space] + 2 H+ [cytosol] + DsrC(ox) [cytosol]
   Genes: 209197 and 209198 and 209199 and 209200

46. DsrMJKOPmix (rxn14420)
   2 Cytochrome c2+ [extracellular space] + 4 H+ [cytosol] + DsrC(ox) [cytosol] → 2 H+ [extracellular space] + 2 Cytochrome c3+ [extracellular space] + Cytochrome-C-ox [cytosol]
   Genes: 408312 and 206730 and 206729 and 206728 and 206727 Closed in the default model.

47. DsrMJKOP_mql (rxn14404)
   2 H+ [cytosol] + Menaquinol 8 [cytosol] + DsrC(ox) [cytosol] → 2 H+ [extracellular space] + Menaquinone 8 [cytosol] + Cytochrome-C-ox [cytosol]
   Genes: 408312 and 206730 and 206729 and 206728 and 206727

Genes: 209431, 206111, 206619, 208298, 208299, 208300, 208301, 208302, 208303, 208541, 208542, 209544, 208290, 209186, 207889, 207890, 207891, 207892, 207893, 207894, 207895, 206116, 206117, 206118, 11399161, 207856, 206643, 206646, 208060, 206645, 208656, 206221, 208058, 206150, 207772, 207774, 207775, 207776, 207777, 207778, 209531, 209532, 208320, 208319, 208318, 408312, 206730, 206729, 206728, 206727, 206201, 206202, 206203, 206204, 206205, 206206, 206207, 206347, 206348, 206350, 209338, 209339, 208282, 209475, 209474, 209473, 209472, 209471, 209470, 209197, 209198, 209199, 209200, 206273, 206274, 206275, 206276, 206277